Glutathione metabolism in an organism or community that the file does not name
Subsystem of iEaed (maureencarey/paradigm), a genome-scale metabolic model of an organism or community that the file does not name. It holds 4 reactions.
The model file names no subsystems; reactions are grouped by the subsystem or pathway that their identifiers have in BiGG, VMH, KEGG or MetaCyc, so a group may be only a fragment of its pathway.

- 2 Reduced glutathione + Hydrogen peroxide → Oxidized glutathione + 2 H2O in the extracellular. Glutathione peroxidase (EC 1.11.1.9), no gene assigned. Rhea 16836, 16834; KEGG R00274; MetaNetX MNXR100446.
- 2 Reduced glutathione + Hydrogen peroxide → Oxidized glutathione + 2 H2O in the cytoplasm. Glutathione peridoxase (EC 1.11.1.9), no gene assigned. Rhea 16836, 16834; KEGG R00274; MetaNetX MNXR100446.
- AMP + Oxidized glutathione + H+ + Sulfite → Adenosine 5'-phosphosulfate + 2 Reduced glutathione in the cytoplasm. AMP,sulfite:glutathione-disulfide oxidoreductase (adenosine-5'-phosphosulfate-forming), cytosol (EC 1.8.4.9), no gene assigned. Rhea 14143, 14142; KEGG R05717; MetaNetX MNXR100441.
- Reduced glutathione + H2O → Cys Gly + L-Glutamate in the cytoplasm. Glutathione hydralase (periplasmic) (EC 3.4.19.13), no gene assigned. Rhea 28808, 28810; KEGG R00494; MetaNetX MNXR100136.